One subsystem of Lactobacillus sakei strain RI-404 (Tjmoutinho/Lactobacillus), a genome-scale metabolic model of Latilactobacillus sakei: 5 reactions and 5 genes.
The model file names no subsystems; reactions are grouped by the subsystem or pathway that their identifiers have in BiGG, VMH, KEGG or MetaCyc, so a group may be only a fragment of its pathway.

1. (R)-Glycerate:NAD+ oxidoreductase, EC 1.1.1.60
   NAD + Glycerate <-> NADH + H+ + Tartronate semialdehyde  (cytosol)
   Genes: 1599__SBML_DOT(SBML_DOT__peg_._448 or 1599__SBML_DOT(SBML_DOT__peg_._448

2. (R)-Glycerate:NADP+ oxidoreductase, EC 1.1.1.60
   NADP + Glycerate <-> NADPH + H+ + Tartronate semialdehyde  (cytosol)
   Genes: 1599__SBML_DOT(SBML_DOT__peg_._448 or 1599__SBML_DOT(SBML_DOT__peg_._448

3. glycine synthase, EC 1.4.4.2, 1.8.1.4, 2.1.2.10
   NAD + Glycine + Tetrahydrofolate <-> NADH + CO2 + NH3 + 5-10-Methylenetetrahydrofolate  (cytosol)
   Genes: 1599__SBML_DOT(SBML_DOT__peg_._249

4. 2-Phosphoglycolate phosphohydrolase, EC 3.1.3.18
   H2O + 2-Phosphoglycolate -> Phosphate + Glycolate  (cytosol)
   Genes: 1599__SBML_DOT(SBML_DOT__peg_._531

5. hydroxypyruvate carboxy-lyase (glycolaldehyde-forming), EC 4.1.1.40
   H+ + Hydroxypyruvate <-> CO2 + Glycolaldehyde  (cytosol)
   Genes: 1599__SBML_DOT(SBML_DOT__peg_._713

Subsystem: Glyoxylate and dicarboxylate metabolism